SRR9205927.asm1 (Gibbons-Lab/2021_microbiome_course_data), a genome-scale metabolic model of an organism or community that the file does not name: subsystems with one or two reactions
The model file names no subsystems; reactions are grouped by the subsystem or pathway that their identifiers have in BiGG, VMH, KEGG or MetaCyc, so a group may be only a fragment of its pathway.

Alternate Carbon
1. 1,3-propanediol dehydrogenase
   H+ + L-Lactaldehyde + NADPH <-> 1,3-Propanediol + NADP+  (cytosol)
   Genes: k141_13_50

Pantothenate and CoA biosynthesis
1. 2-dehydropantoate formaldehyde-lyase (3-methyl-2-oxobutanoate-forming), EC 2.1.2.11, 4.1.2.12
   2-Dehydropantoate <-> 3-Methyl-2-oxobutanoate + Formaldehyde  (cytosol)
   Genes: k141_92_110
2. Pantoate---beta-alanine ligase, EC 6.3.2.1
   Beta-Alanine + ATP + (R)-Pantoate -> AMP + H+ + (R)-Pantothenate + Diphosphate  (cytosol)
   Genes: k141_53_33

Ubiquinone and other terpenoid-quinone biosynthesis
1. 2 succinyl 6 hydroxy 2 4 cyclohexadiene 1 carboxylate synthase, EC 2.2.1.9, 2.5.1.64, 4.1.1.71, 4.1.3.-, 4.2.99.20
   2-Oxoglutarate + H+ + Isochorismate <-> 2-Succinyl-6-hydroxy-2,4-cyclohexadiene-1-carboxylate + CO2 + Pyruvate  (cytosol)
   Genes: k141_102_21
2. R05611
   All-trans-Heptaprenyl diphosphate + Isopentenyl diphosphate -> All-trans-Octaprenyl diphosphate + Diphosphate  (cytosol)
   Genes: k141_26_6

Benzoate degradation
1. 3-oxoadipyl-CoA thiolase, EC 2.3.1.16, 2.3.1.174
   CoA + 3-Oxoadipyl-CoA -> Acetyl-CoA + Succinyl-CoA  (cytosol)
2. 4 carboxymuconolactone decarboxylase, EC 4.1.1.44
   4-Carboxymuconolactone + H+ -> 5-Oxo-4,5-dihydrofuran-2-acetate + CO2  (cytosol)
   Genes: k141_20_117

Alternate Carbon, Butanediol Metabolism
1. Acetoin dehydrogenase
   R Acetoin + CoA + NAD+ -> Acetaldehyde + Acetyl-CoA + H+ + NADH  (cytosol)
   Genes: k141_25_30 and k141_56_72

aminophosphonate metabolism
1. 2 aminoethylphosphonate pyruvate transaminase, EC 2.6.1.37
   2-Aminoethylphosphonate + Pyruvate -> Phosphonoacetaldehyde + L-Alanine + H+  (cytosol)
   Genes: k141_15_6
2. Phosphonoacetaldehyde hydrolase, EC 3.11.1.1
   Phosphonoacetaldehyde + H2O -> Acetaldehyde + Phosphate  (cytosol)
   Genes: k141_23_9

Coenzymes and prosthetic groups
1. 4 amino 5 hydroxymethyl 2 methylpyrimidine synthetase
   5-amino-1-(5-phospho-D-ribosyl)imidazole + H2O -> 4-Amino-5-hydroxymethyl-2-methylpyrimidine + Glycolaldehyde + 0.5 O2 + Phosphate  (cytosol)
   Genes: k141_92_161
2. Biotin synthase, EC 2.8.1.6
   Dethiobiotin + 2 Sulfur -> Biotin + Hydrogen sulfide  (cytosol)
   Genes: k141_20_68

Amino acid metabolism: Cysteine and Methionine metabolism
1. O-aceytlhomoserine thiol lyase
   O Acetyl L homoserine + Hydrogen sulfide -> Acetate + L-Homocysteine + H+  (cytosol)
   Genes: k141_41_22

Purine metabolism (De novo)
1. Phosphoribosylaminoimidazole carboxylase  ATP dependent
   5-amino-1-(5-phospho-D-ribosyl)imidazole + ATP + CO2 + H2O -> 5-amino-1-(5-phospho-D-ribosyl)imidazole-4-carboxylate + ADP + 2 H+ + Phosphate  (cytosol)
   Genes: k141_30_3
2. Phosphoribosylamine---glycine ligase, EC 6.3.4.13
   ATP + Glycine + 5-Phospho-beta-D-ribosylamine <-> ADP + N1-(5-Phospho-D-ribosyl)glycinamide + H+ + Phosphate  (cytosol)
   Genes: k141_38_4

IMP Biosynthesis
1. Phosphoribosylaminoimidazole carboxylase, EC 4.1.1.21
   5-amino-1-(5-phospho-D-ribosyl)imidazole + CO2 <-> 5-amino-1-(5-phospho-D-ribosyl)imidazole-4-carboxylate + H+  (cytosol)
   Genes: k141_30_3 or (k141_30_3 and k141_92_104)

Glycerolipid metabolism
1. Alcohol dehydrogenase  glycerol  NADP, EC 1.1.1.2, 1.1.1.21, 1.1.1.372, 1.1.1.72
   D-Glyceraldehyde + H+ + NADPH <-> Glycerol + NADP+  (cytosol)
   Genes: k141_19_89 or k141_20_128

beta-Alanine metabolism
1. Nalpha-(beta-alanyl)-L-histidine hydrolase IR
   L-Carnosine + H2O -> Beta-Alanine + L-Histidine  (cytosol)
   Genes: k141_14_41 or k141_94_50
2. B alanine pyruvate aminotransferase, EC 2.6.1.18
   Beta-Alanine + Pyruvate <-> L-Alanine + Malonate semialdehyde  (cytosol)
   Genes: k141_20_68

Alanine, aspartate and glutamate metabolism
1. Aspartate 4-decarboxylase, EC 4.1.1.12
   L-Aspartate + H+ -> L-Alanine + CO2  (cytosol)
   Genes: k141_92_73

Cell Envelope Biosynthesis, Cellulose Metabolism
1. Beta glucosidase  periplasmic
   Cellobiose + H2O -> 2 D-Glucose  (periplasm)
   Genes: k141_61_67

ROS Detoxification
1. Catalase, EC 1.11.1.21, 1.11.1.6
   2 Hydrogen peroxide -> 2 H2O + O2  (cytosol)
   Genes: k141_23_290
2. Superoxide dismutase, EC 1.15.1.1
   2 H+ + 2 Superoxide anion -> Hydrogen peroxide + O2  (cytosol)
   Genes: k141_92_156

Other function
1. Choline dehydrogenase  FAD dependent, EC 1.1.99.1
   Choline + FAD -> Betaine aldehyde + FADH2  (cytosol)
   Genes: k141_19_89

Alternate Carbon and Nitrogen source, D Amino acids Metabolism
1. D Amino acid dehydrogenase  D met
   FAD + H2O + D-Methionine -> 2-keto-4-methylthiobutyrate + FADH2 + Ammonium  (cytosol)

Pyrimidine Biosynthesis
1. Dihydoorotic acid dehydrogenase, EC 1.3.1.14
   NADH + Orotate + H+ -> (S)-Dihydroorotate + NAD+  (cytosol)
   Genes: k141_97_223

Alternate Carbon, Ascorbate and Aldarate Metabolism
1. 2 5 diketo D gluconate reductase
   2,5-diketo-D-gluconate + H+ + NADPH -> 2-Dehydro-D-gluconate + NADP+  (cytosol)
   Genes: k141_20_128

Pyrimidine catabolism
1. Dihydrouracil dehydrogenase (NADP), EC 1.3.1.2
   5,6-dihydrouracil + NADP+ <-> H+ + NADPH + Uracil  (cytosol)
   Genes: k141_97_223 or (k141_53_35 and k141_97_223)

Methionine Salvage
1. Enolase-phosphatase E1, EC 3.1.3.77
   2,3-diketo-5-methylthio-1-phosphopentane + H2O -> 1,2-Dihydroxy-5-(methylthio)pent-1-en-3-one + Phosphate  (cytosol)

Methane metabolism
1. Formate dehydrogenase, EC 1.2.1.2
   Formate + NAD+ -> CO2 + NADH  (cytosol)
   Genes: k141_31_124 or k141_83_140

Phosphate and sulfur
1. FMN dependent monooxygenase  taurine
   Flavin mononucleotide reduced C17H21N4O9P + O2 + Taurine -> Aminoacetaldehyde C2H5NO + FMN C17H19N4O9P + H2O + H+ + Sulfite  (cytosol)

Photosynthesis
1. Ferredoxin---NADP+ reductase, EC 1.18.1.2
   2 Reduced ferredoxin + H+ + NADP+ <-> 2 Oxidized ferredoxin + NADPH  (cytosol)
   Genes: k141_13_31
2. Mehler reaction, EC 1.6.3.2
   H+ + NADPH + 0.5 O2 -> H2O + NADP+  (cytosol)
   Genes: k141_108_12

Cholesterol metabolism
1. Farnesyltranstransferase, EC 2.5.1.29
   Farnesyl diphosphate + Isopentenyl diphosphate -> Geranylgeranyl diphosphate + Diphosphate  (cytosol)
   Genes: k141_103_26 or k141_23_76 or k141_26_6

Lysine degradation
1. GCDH
   Glutaryl-CoA mitochondria <-> Crotonoyl-CoA + CO2 + H+  (cytosol)

Glucan Metabolism
1. Glucan hydrolysis by beta-1,4- and beta-1,3 glucosidase
   Beta-1,3/1,4-glucan (Barley, n=4, Glc beta1->3,4 Glc) + 3 H2O -> 4 D-Glucose  (cytosol)
   Genes: k141_118_114 or k141_83_170 or k141_96_66
2. Glucan hydrolysis by beta-1,4- and beta-1,3 glucosidase
   Beta-1,3/1,4-glucan (Barley, n=6, Glc beta1->3,4 Glc) + 5 H2O -> 6 D-Glucose  (cytosol)
   Genes: k141_118_114 or k141_83_170 or k141_96_66

Photorespiration/Glyoxylate Degredation
1. Gylcine dehydrogenase (deamidating)
   Glyoxylate + H+ + NADH + Ammonium -> Glycine + H2O + NAD+  (cytosol)
   Genes: k141_105_43

Calvin cycle/Pentose phosphate pathway
1. Glyoxalase I; Ni-dependent, EC 4.4.1.5
   (R)-S-Lactoylglutathione <-> Reduced glutathione + Methylglyoxal  (cytosol)
   Genes: k141_105_69

Glutathione metabolism
1. Glutathione peridoxase, EC 1.11.1.9
   2 Reduced glutathione + Hydrogen peroxide -> Oxidized glutathione + 2 H2O  (cytosol)
   Genes: k141_85_14 or k141_96_53

Hydrogen production
1. Bidirectional [NiFe] Hydrogenase, EC 1.12.1.3, 1.12.1.5
   H+ + NADPH <-> Hydrogen + NADP+  (cytosol)
   Genes: k141_83_140 and k141_83_142

Nitrite metabolism
1. Hydroxylamine reductase, EC 1.7.1.10, 1.7.99.1
   2 H+ + Hydroxylamine + NADH <-> H2O + NAD+ + Ammonium  (cytosol)
   Genes: k141_92_121
2. NTRARz
   Nitrate + Reduced thioredoxin -> H2O + Nitrite + Oxidized thioredoxin  (cytosol)
   Genes: k141_96_53

Teichoic acid biosynthesis
1. Trans-hexaprenyltranstransferase, EC 2.5.1.-
   All trans Hexaprenyl diphosphate + Isopentenyl diphosphate -> All-trans-Heptaprenyl diphosphate + Diphosphate  (cytosol)
   Genes: k141_26_6

Tyrosine metabolism
1. 2-hydroxyhepta-2,4-diene-1,7-dioate isomerase
   2-Hydroxyhepta-2-4-dienedioate <-> 2-Oxohept-3-ene-1,7-dioate  (cytosol)
   Genes: k141_55_71
2. 2-oxo-hept-3-ene-1,7-dioate hydratase, EC 4.2.1.-
   2-Oxohept-3-ene-1,7-dioate + H2O -> 2,4-Dihydroxyhept-2-enedioate  (cytosol)

Sulfite metabolism
1. 3-Mercaptopyruvate:Cyanide Sulfurtransferase
   Mercaptopyruvate + Sulfite -> Pyruvate + Thiosulfate  (cytosol)

Aromatic Compounds Degradation, Toluene Pathway
1. 4-hydroxy-2-oxopentanoate aldolase(p-xylene), EC 4.1.2.n4, 4.1.3.39, 4.1.3.43
   4-Hydroxy-2-oxohexanoic acid -> Propanal + Pyruvate  (cytosol)

Citrate cycle (TCA cycle)
1. Isocitrate dehydrogenase (NAD), EC 1.1.1.286, 1.1.1.41
   Isocitrate + NAD+ <-> 2-Oxoglutarate + CO2 + NADH  (cytosol)
   Genes: k141_23_64

Fatty acid elongation
1. B-ketoacyl synthetase (palmitate, n-C16:0), EC 2.3.1.41, 2.3.1.85
   Acetyl-CoA + 20 H+ + 7 Malonyl CoA + 14 NADPH -> 7 CO2 + 8 CoA + 6 H2O + Hexadecanoate (n-C16:0) + 14 NADP+  (cytosol)
   Genes: (k141_118_60 and k141_55_118) or (k141_112_95 and k141_118_60 and k141_19_93) or (k141_112_95 and k141_118_60 and k141_12_133 and k141_19_93 and k141_55_118)

Channel-type facilitator
1. Potassium transport out via proton antiport
   H+ [extracellular space] + Potassium [cytosol] -> H+ [cytosol] + Potassium [extracellular space]
   Genes: k141_94_33
2. Cation Diffusion Facilitator (Cdf) Tcdb:2.A.4.2.3
   Zinc [extracellular space] -> Zinc [cytosol]
   Genes: k141_118_2 or k141_19_38 or k141_22_19

L-alpha-aminoadipic acid (L-AAA) biosynthesis
1. R00457
   2-Oxoglutarate + L-Lysine <-> L 2 Aminoadipate 6 semialdehyde + L-Glutamate  (cytosol)

Laminarine Metabolism
1. Laminaribiase
   H2O + Laminaribiose -> 2 D-Glucose  (cytosol)
   Genes: k141_118_114 or k141_83_170

Membrane Metabolism
1. MCBTS3
   ATP + (R)-3-Hydroxybutanoate + 2 L-Lysine + 2 NADP+ + 3.5 O2 + Octanoyl-CoA (n-C8:0CoA) + Salicylate + L-Serine -> ADP + Carboxymycobactin T (R=8 carbon, final carbon is carboxyl group) + CO2 + CoA + 5 H2O + 2 H+ + 2 NADPH + Phosphate  (cytosol)
   Genes: k141_112_95

Cofactor and Prosthetic Group Biosynthesis, Terpenoid backbone biosynthesis
1. 2-C-methyl-D-erythritol 4-phosphate cytidylyltransferase
   2-C-methyl-D-erythritol 4-phosphate + CTP + H+ -> 4-(cytidine 5'-diphospho)-2-C-methyl-D-erythritol + Diphosphate  (cytosol)
   Genes: k141_55_33

Cell Wall/Membrane/Envelope Metabolism
1. Myo-inositol 1-phosphatase
   H2O + 1D-myo-Inositol 1-phosphate -> Myo-Inositol + Phosphate  (cytosol)
   Genes: k141_36_13
2. UDP-N-acetylglucosamine 1-carboxyvinyltransferase
   Phosphoenolpyruvate + UDP-N-acetyl-D-glucosamine -> Phosphate + UDP-N-acetyl-3-O-(1-carboxyvinyl)-D-glucosamine  (cytosol)
   Genes: k141_23_255

Cofactor biosynthesis: Folate biosynthesis
1. 5, 10 methylenetetrahydrofolate reductase NADPH, EC 1.5.1.20
   2 H+ + 5,10-Methylenetetrahydrofolate + NADPH -> 5-Methyltetrahydrofolate + NADP+  (cytosol)
   Genes: k141_79_4 or k141_83_85

Respiratory chain
1. NDH 1
   3 H+ [cytosol] + Menaquinone 6 [cytosol] + NADPH [cytosol] -> 2 H+ [extracellular space] + Menaquinol 6 [cytosol] + NADP+ [cytosol]
   Genes: k141_83_141 and k141_94_26 and k141_94_27 and k141_94_29 and k141_94_33 and k141_94_35

Other
1. Ammomnium proton dissociation
   H+ + Ammonia <-> Ammonium  (cytosol)
   Genes: none (spontaneous)

Biomass and maintenance functions
1. Nucleoside-triphosphatase (ATP), EC 3.6.1.15, 3.6.1.3, 3.6.1.5, 3.6.1.8, 3.6.3.1, 3.6.3.10, 3.6.3.11, 3.6.3.12, 3.6.3.14, 3.6.3.15, 3.6.3.16, 3.6.3.17, 3.6.3.18, 3.6.3.19, 3.6.3.2, 3.6.3.20, 3.6.3.21, 3.6.3.22, 3.6.3.23, 3.6.3.24, 3.6.3.25, 3.6.3.26, 3.6.3.27, 3.6.3.28, 3.6.3.29, 3.6.3.3, 3.6.3.30, 3.6.3.31, 3.6.3.32, 3.6.3.33, 3.6.3.34, 3.6.3.35, 3.6.3.36, 3.6.3.37, 3.6.3.38, 3.6.3.39, 3.6.3.4, 3.6.3.40, 3.6.3.41, 3.6.3.42, 3.6.3.43, 3.6.3.44, 3.6.3.46, 3.6.3.47, 3.6.3.48, 3.6.3.49, 3.6.3.5, 3.6.3.50, 3.6.3.51, 3.6.3.52, 3.6.3.53, 3.6.3.54, 3.6.3.6, 3.6.3.7, 3.6.3.8, 3.6.3.9, 3.6.4.1, 3.6.4.10, 3.6.4.11, 3.6.4.12, 3.6.4.13, 3.6.4.2, 3.6.4.3, 3.6.4.4, 3.6.4.5, 3.6.4.6, 3.6.4.7, 3.6.4.8, 3.6.4.9
   ATP + H2O -> ADP + H+ + Phosphate  (cytosol)
   Genes: k141_12_56 or k141_41_109
2. ATP maintenance requirement, EC 3.6.1.15, 3.6.1.3, 3.6.1.5
   ATP + H2O -> ADP + H+ + Phosphate  (cytosol)

Aromatic Acid Breakdown
1. OPET decarboxylase
   5-Carboxy-2-oxohept-3-enedioate + H+ -> 2-Hydroxyhepta-2-4-dienedioate + CO2  (cytosol)
   Genes: k141_55_71

Gluconeogenesis
1. Pyruvate dehydrogenase (lipoamide), EC 1.2.4.1
   H+ + Lipoamide + Pyruvate -> S-Acetyldihydrolipoamide + CO2  (cytosol)
   Genes: k141_25_29
2. Pyruvate dehydrogenase (dihydrolipoamide) reversible, EC 2.3.1.12, 2.3.1.168
   S-Acetyldihydrolipoamide + CoA <-> Acetyl-CoA + Dihydrolipoamide  (cytosol)
   Genes: k141_25_29

Phenylalanine metabolism
1. Phenethylamine oxidase, EC 1.4.3.21, 1.4.3.22, 1.4.3.4, 1.4.3.6
   H2O + O2 + Phenethylamine -> Hydrogen peroxide + Ammonium + Phenylacetaldehyde  (cytosol)

Aromatic Compounds Degradation, Phenylacetyl CoA Catabolom
1. Phenethylamine pqq  oxidoreductase  deaminating
   H2O + Phenethylamine + Pyrroloquinoline-quinone -> Ammonium + Phenylacetaldehyde + Reduced pyrroloquinoline-quinone  (periplasm)

Inorganic polyphosphates metabolism
1. Polyphosphate utilization  GDP dependent
   47 GDP + Polyphosphate 50 -> 47 GTP + Inorganic triphosphate  (cytosol)
   Genes: k141_70_5
2. Polyphosphate kinase  PolyP synthesis
   47 ATP + Inorganic triphosphate <-> 47 ADP + Polyphosphate 50  (cytosol)
   Genes: k141_70_5

CoA Biosynthesis
1. 4'-Phosphopantothenate:L-cysteine ligase, EC 6.3.2.5
   D-4'-Phosphopantothenate + ATP + L-Cysteine -> N-((R)-4-Phosphopantothenoyl)-L-cysteine + AMP + H+ + Diphosphate  (cytosol)
   Genes: k141_20_149

Translation
1. Pseudouridylate synthase
   Alpha-D-Ribose 5-phosphate + Uracil -> H2O + Pseudouridine 5 phosphate  (cytosol)
   Genes: k141_103_40

Vitamin B6 metabolism
1. Pyridoxine oxidase, EC 1.1.3.12, 1.4.3.5
   O2 + Pyridoxine -> Hydrogen peroxide + Pyridoxal  (cytosol)
   Genes: k141_105_66

Pyridoxine Metabolism
1. Pyridoxal oxidase, EC 1.4.3.5
   2 Hydrogen peroxide + Pyridoxamine -> 2 H2O + Ammonium + 0.5 O2 + Pyridoxal  (cytosol)
   Genes: k141_105_66

Raffinose Metabolism
1. Raffinose hydrolyzing enzyme, EC 3.2.1.26
   H2O + Raffinose -> D-Fructose + Melibiose  (cytosol)
   Genes: k141_10_5 or k141_63_5

Glycogen and sucrose metabolism
1. Sucrose phosphate synthase, EC 2.4.1.14
   D-Fructose 6-phosphate + UDPglucose -> H+ + Sucrose 6-phosphate + UDP  (cytosol)
   Genes: k141_31_94

FUM transport
1. Succinate:fumarate antiporter
   Fumarate [extracellular space] + Succinate [cytosol] <-> Fumarate [cytosol] + Succinate [extracellular space]
   Genes: k141_40_7

Thiamin Biosynthesis
1. THZSN
   L-Cysteine + 1-deoxy-D-xylulose + L-Tyrosine -> 4-Hydroxy-benzyl alcohol + 4-Methyl-5-(2-hydroxyethyl)-thiazole + CO2 + H2O + 2 H+ + Ammonium + Pyruvate  (cytosol)
   Genes: k141_92_163

Tryptophan metabolism
1. Tryptophan transaminase, EC 2.6.1.27
   2-Oxoglutarate + L-Tryptophan <-> L-Glutamate + Indolepyruvate  (cytosol)
   Genes: k141_118_42 or k141_20_33 or k141_49_11 or k141_55_21 or k141_92_73

Aminosugar metabolism
1. UDP-N-acetyl-D-glucosamine 2-epimerase (Hydrolysis), EC 3.2.1.183, 5.1.3.14, 5.1.3.7
   H2O + UDP-N-acetyl-D-glucosamine <-> N-Acetyl-D-mannosamine + H+ + UDP  (cytosol)
   Genes: k141_23_197 or k141_29_6 or k141_31_172 or k141_31_70 or k141_50_20
2. UDP-N-acetylglucosamine 4-epimerase, EC 5.1.3.2, 5.1.3.7
   UDP-N-acetyl-D-glucosamine <-> UDP-N-acetyl-D-galactosamine  (cytosol)
   Genes: k141_31_172 or k141_88_66